Rectum.out.p_ctg.gfa.seq.fa.len.circular.fa.058 (ParkinsonLab/ChickenGIT_modeling), a genome-scale metabolic model of an organism or community that the file does not name: subsystems with one or two reactions (part 2 of 2)

PRPP biosynthesis
- ATP + ribose-5-phosphate -> H+ + AMP + PRPP in the cytosol. ATP:D-ribose-5-phosphate diphosphotransferase (EC 2.7.6.1), encoded by Rectum_out_p_ctg_gfa_seq_fa_len_circular_394817_395740.
- ATP + alpha-D-Ribose 5-phosphate -> H+ + AMP + PRPP in the cytosol. ATP:D-ribose-5-phosphate diphosphotransferase (EC 2.7.6.1), encoded by Rectum_out_p_ctg_gfa_seq_fa_len_circular_394817_395740.

galactitol degradation
- ATP + D-Tagatose 6-phosphate -> H+ + ADP + D-Tagatose 1,6-biphosphate in the cytosol. ATP:D-tagatose-6-phosphate 1-phosphotransferase (EC 2.7.1.11), encoded by Rectum_out_p_ctg_gfa_seq_fa_len_circular_290555_291463 or Rectum_out_p_ctg_gfa_seq_fa_len_circular_592824_593960.
- D-Tagatose 1,6-biphosphate <-> Glycerone-phosphate + Glyceraldehyde3-phosphate in the cytosol. D-tagatose 1,6-bisphosphate D-glyceraldehyde-3-phosphate-lyase (glycerone-phosphate-forming) (EC 4.1.2.40), encoded by Rectum_out_p_ctg_gfa_seq_fa_len_circular_643354_644289.

lactose and galactose degradation I
- ATP + D-Tagatose 6-phosphate -> H+ + ADP + D-Tagatose 1,6-biphosphate in the cytosol. ATP:D-tagatose-6-phosphate 1-phosphotransferase (EC 2.7.1.11), encoded by Rectum_out_p_ctg_gfa_seq_fa_len_circular_290555_291463 or Rectum_out_p_ctg_gfa_seq_fa_len_circular_592824_593960.
- D-Tagatose 1,6-biphosphate <-> Glycerone-phosphate + Glyceraldehyde3-phosphate in the cytosol. D-tagatose 1,6-bisphosphate D-glyceraldehyde-3-phosphate-lyase (glycerone-phosphate-forming) (EC 4.1.2.40), encoded by Rectum_out_p_ctg_gfa_seq_fa_len_circular_643354_644289.

N-acetyl-D-galactosamine degradation
- ATP + D-Tagatose 6-phosphate -> H+ + ADP + D-Tagatose 1,6-biphosphate in the cytosol. ATP:D-tagatose-6-phosphate 1-phosphotransferase (EC 2.7.1.11), encoded by Rectum_out_p_ctg_gfa_seq_fa_len_circular_290555_291463 or Rectum_out_p_ctg_gfa_seq_fa_len_circular_592824_593960.
- D-Tagatose 1,6-biphosphate <-> Glycerone-phosphate + Glyceraldehyde3-phosphate in the cytosol. D-tagatose 1,6-bisphosphate D-glyceraldehyde-3-phosphate-lyase (glycerone-phosphate-forming) (EC 4.1.2.40), encoded by Rectum_out_p_ctg_gfa_seq_fa_len_circular_643354_644289.

D-galactosamine and N-acetyl-D-galactosamine degradation
- ATP + D-Tagatose 6-phosphate -> H+ + ADP + D-Tagatose 1,6-biphosphate in the cytosol. ATP:D-tagatose-6-phosphate 1-phosphotransferase (EC 2.7.1.11), encoded by Rectum_out_p_ctg_gfa_seq_fa_len_circular_290555_291463 or Rectum_out_p_ctg_gfa_seq_fa_len_circular_592824_593960.
- D-Tagatose 1,6-biphosphate <-> Glycerone-phosphate + Glyceraldehyde3-phosphate in the cytosol. D-tagatose 1,6-bisphosphate D-glyceraldehyde-3-phosphate-lyase (glycerone-phosphate-forming) (EC 4.1.2.40), encoded by Rectum_out_p_ctg_gfa_seq_fa_len_circular_643354_644289.

D-tagatose degradation
- D-Tagatose 1,6-biphosphate <-> Glycerone-phosphate + Glyceraldehyde3-phosphate in the cytosol. D-tagatose 1,6-bisphosphate D-glyceraldehyde-3-phosphate-lyase (glycerone-phosphate-forming) (EC 4.1.2.40), encoded by Rectum_out_p_ctg_gfa_seq_fa_len_circular_643354_644289.

pyrimidine ribonucleosides salvage II
- H2O + Uridine <-> Uracil + D-Ribose in the cytosol. Uridine ribohydrolase (EC 3.2.2.3), encoded by Rectum_out_p_ctg_gfa_seq_fa_len_circular_413713_415554.
- H2O + Uridine <-> Uracil + beta-D-Ribofuranose in the cytosol. Uridine ribohydrolase (EC 3.2.2.3), encoded by Rectum_out_p_ctg_gfa_seq_fa_len_circular_413713_415554.

pyrimidine ribonucleosides salvage III
- H2O + Uridine <-> Uracil + D-Ribose in the cytosol. Uridine ribohydrolase (EC 3.2.2.3), encoded by Rectum_out_p_ctg_gfa_seq_fa_len_circular_413713_415554.
- H2O + Uridine <-> Uracil + beta-D-Ribofuranose in the cytosol. Uridine ribohydrolase (EC 3.2.2.3), encoded by Rectum_out_p_ctg_gfa_seq_fa_len_circular_413713_415554.

pyruvate fermentation to butanol II (engineered)
- NAD + CoA + Butanal <-> H+ + NADH + Butyryl-CoA in the cytosol. butanal:NAD+ oxidoreductase (CoA-acylating) (EC 1.2.1.57), encoded by Rectum_out_p_ctg_gfa_seq_fa_len_circular_1407801_1405201.
- CoA + NADP + Butanal <-> H+ + NADPH + Butyryl-CoA in the cytosol. butanal:NADP+ oxidoreductase (CoA-acylating) (EC 1.2.1.57), encoded by Rectum_out_p_ctg_gfa_seq_fa_len_circular_1407801_1405201.

formaldehyde oxidation VII (THF pathway)
- NADP + 5-10-Methylenetetrahydrofolate <-> NADPH + 5-10-Methenyltetrahydrofolate in the cytosol. 5,10-methylenetetrahydrofolate:NADP+ oxidoreductase (EC 1.5.1.5), encoded by Rectum_out_p_ctg_gfa_seq_fa_len_circular_288265_289104.
- H2O + 5-10-Methenyltetrahydrofolate <-> H+ + 10-Formyltetrahydrofolate in the cytosol. 5,10-Methenyltetrahydrofolate 5-hydrolase(decyclizing) (EC 3.5.4.9), encoded by Rectum_out_p_ctg_gfa_seq_fa_len_circular_288265_289104.

adenine and adenosine salvage II
- H2O + Adenosine -> D-Ribose + Adenine in the cytosol. Adenosine ribohydrolase (EC 3.2.2.1), encoded by Rectum_out_p_ctg_gfa_seq_fa_len_circular_154665_155498.
- H2O + Adenosine <-> Adenine + beta-D-Ribofuranose in the cytosol. Adenosine ribohydrolase (EC 3.2.2.1), encoded by Rectum_out_p_ctg_gfa_seq_fa_len_circular_154665_155498.

4-hydroxymandelate degradation
- H2O + NAD + p-Hydroxybenzaldehyde <-> 2 H+ + NADH + 4-Hydroxybenzoate in the cytosol. 4-hydroxybenzaldehyde:NAD+ oxidoreductase (EC 1.2.1.28), no gene assigned.
- H2O + NAD + 3-Hydroxybenzaldehyde <-> 2 H+ + NADH + 3-Hydroxybenzoate in the cytosol. 3-hydroxybenzaldehyde:NAD+ oxidoreductase (EC 1.2.1.28), no gene assigned.

D-arabinose degradation I
- H2O + NAD + Glycolaldehyde <-> 2 H+ + NADH + Glycolate in the cytosol. glycolaldehyde:NAD+ oxidoreductase (EC 1.2.1.21), encoded by Rectum_out_p_ctg_gfa_seq_fa_len_circular_595368_596795.
- H2O + NAD + L-Lactaldehyde -> 2 H+ + NADH + L-Lactate in the cytosol. (S)-lactaldehyde:NAD+ oxidoreductase (EC 1.2.1.21), encoded by Rectum_out_p_ctg_gfa_seq_fa_len_circular_595368_596795.

UDP-alpha-D-galacturonate biosynthesis I (from UDP-D-glucuronate)
- UDPglucuronate <-> UDPgalacturonate in the cytosol. UDPglucuronate 4-epimerase (EC 5.1.3.6), encoded by Rectum_out_p_ctg_gfa_seq_fa_len_circular_793294_792287.

aminopropanol phosphate biosynthesis II
- NAD + L-Threonine -> H+ + NADH + L-2-Amino-acetoacetate in the cytosol. L-Threonine:NAD+ oxidoreductase (EC 1.1.1.103), encoded by Rectum_out_p_ctg_gfa_seq_fa_len_circular_1407801_1405201 or Rectum_out_p_ctg_gfa_seq_fa_len_circular_597588_598745.

L-threonine degradation III (to methylglyoxal)
- NAD + L-Threonine -> H+ + NADH + L-2-Amino-acetoacetate in the cytosol. L-Threonine:NAD+ oxidoreductase (EC 1.1.1.103), encoded by Rectum_out_p_ctg_gfa_seq_fa_len_circular_1407801_1405201 or Rectum_out_p_ctg_gfa_seq_fa_len_circular_597588_598745.

L-threonine degradation II
- NAD + L-Threonine -> H+ + NADH + L-2-Amino-acetoacetate in the cytosol. L-Threonine:NAD+ oxidoreductase (EC 1.1.1.103), encoded by Rectum_out_p_ctg_gfa_seq_fa_len_circular_1407801_1405201 or Rectum_out_p_ctg_gfa_seq_fa_len_circular_597588_598745.

UDP-beta-L-arabinose biosynthesis I (from UDP-alpha-D-xylose)
- UDP-L-arabinose <-> UDP-xylose in the cytosol. UDP-L-arabinose 4-epimerase (EC 5.1.3.5), encoded by Rectum_out_p_ctg_gfa_seq_fa_len_circular_1115940_1114945.

photorespiration II
- 2-Phospho-D-glycerate <-> 3-Phosphoglycerate in the cytosol. 2-Phospho-D-glycerate 2,3-phosphomutase (EC 5.4.2.12), encoded by Rectum_out_p_ctg_gfa_seq_fa_len_circular_1181723_1180209.

purine deoxyribonucleosides salvage
- H+ + ATP + dAMP <-> ADP + dADP in the cytosol. ATP:dAMP phosphotransferase (EC 2.7.4.3), encoded by Rectum_out_p_ctg_gfa_seq_fa_len_circular_268018_268671.

tetrahydrofolate salvage from 5,10-methenyltetrahydrofolate
- H2O + 5-10-Methenyltetrahydrofolate <-> H+ + 10-Formyltetrahydrofolate in the cytosol. 5,10-Methenyltetrahydrofolate 5-hydrolase(decyclizing) (EC 3.5.4.9), encoded by Rectum_out_p_ctg_gfa_seq_fa_len_circular_288265_289104.

geranyl diphosphate biosynthesis
- Isopentenyldiphosphate + DMAPP <-> PPi + H+ + Geranyldiphosphate in the cytosol. Dimethylallyl-diphosphate:isopentenyl-diphosphate (EC 2.5.1.1), encoded by Rectum_out_p_ctg_gfa_seq_fa_len_circular_1310088_1309222.

trans, trans-farnesyl diphosphate biosynthesis
- Isopentenyldiphosphate + DMAPP <-> PPi + H+ + Geranyldiphosphate in the cytosol. Dimethylallyl-diphosphate:isopentenyl-diphosphate (EC 2.5.1.1), encoded by Rectum_out_p_ctg_gfa_seq_fa_len_circular_1310088_1309222.
- Isopentenyldiphosphate + Geranyldiphosphate -> PPi + H+ + Farnesyldiphosphate in the cytosol. Geranyl-diphosphate:isopentenyl-diphosphate geranyltrans-transferase (EC 2.5.1.10), encoded by Rectum_out_p_ctg_gfa_seq_fa_len_circular_1310091_1309306.

mono-trans, poly-cis decaprenyl phosphate biosynthesis
- Isopentenyldiphosphate + DMAPP <-> PPi + H+ + Geranyldiphosphate in the cytosol. Dimethylallyl-diphosphate:isopentenyl-diphosphate (EC 2.5.1.1), encoded by Rectum_out_p_ctg_gfa_seq_fa_len_circular_1310088_1309222.

bisabolene biosynthesis (engineered)
- Isopentenyldiphosphate + DMAPP <-> PPi + H+ + Geranyldiphosphate in the cytosol. Dimethylallyl-diphosphate:isopentenyl-diphosphate (EC 2.5.1.1), encoded by Rectum_out_p_ctg_gfa_seq_fa_len_circular_1310088_1309222.
- Isopentenyldiphosphate + Geranyldiphosphate -> PPi + H+ + Farnesyldiphosphate in the cytosol. Geranyl-diphosphate:isopentenyl-diphosphate geranyltrans-transferase (EC 2.5.1.10), encoded by Rectum_out_p_ctg_gfa_seq_fa_len_circular_1310091_1309306.

beta-(1,4)-mannan degradation
- D-mannose-6-phosphate <-> D-Mannose1-phosphate in the cytosol. D-Mannose 6-phosphate 1,6-phosphomutase (EC 5.4.2.8, 2.7.5.7), encoded by Rectum_out_p_ctg_gfa_seq_fa_len_circular_1688780_1690486.

beta-1,4-D-mannosyl-N-acetyl-D-glucosamine degradation
- D-mannose-6-phosphate <-> D-Mannose1-phosphate in the cytosol. D-Mannose 6-phosphate 1,6-phosphomutase (EC 5.4.2.8, 2.7.5.7), encoded by Rectum_out_p_ctg_gfa_seq_fa_len_circular_1688780_1690486.

pyridoxal 5'-phosphate biosynthesis I
- H2O + NAD + D-Erythrose4-phosphate <-> 2 H+ + NADH + 4-Phosphoerythronate in the cytosol. D-erythrose 4-phosphate:NAD+ oxidoreductase (EC 1.2.1.72), encoded by Rectum_out_p_ctg_gfa_seq_fa_len_circular_1185451_1184453.
- H+ + Pyruvate + Glyceraldehyde3-phosphate -> CO2 + 1-deoxy-D-xylulose5-phosphate in the cytosol. 1-Deoxy-D-xylulose-5-phosphate pyruvate-lyase (carboxylating) (EC 2.2.1.7, 4.1.3.37), encoded by Rectum_out_p_ctg_gfa_seq_fa_len_circular_1094643_1093201.

pyrimidine ribonucleosides degradation
- Phosphate + Uridine <-> Ribose 1-phosphate + Uracil in the cytosol. Uridine:phosphate alpha-D-ribosyltransferase (EC 2.4.2.2, 2.4.2.3), encoded by Rectum_out_p_ctg_gfa_seq_fa_len_circular_231284_232483.
- Ribose 1-phosphate + 5-FU <-> Phosphate + 5-Fluorouridine in the cytosol. 5-fluorouridine:phosphate alpha-D-ribosyltransferase (EC 2.4.2.2, 2.4.2.3), encoded by Rectum_out_p_ctg_gfa_seq_fa_len_circular_231284_232483.

L-arginine degradation VIII (arginine oxidase pathway)
- H2O + NAD + 4-Guanidinobutanal <-> 2 H+ + NADH + 4-Guanidinobutanoate in the cytosol. 4-Guanidinobutanal:NAD+ 1-oxidoreductase (EC 1.2.1.54), encoded by Rectum_out_p_ctg_gfa_seq_fa_len_circular_595368_596795.
- H2O + 4-Guanidinobutanoate -> GABA + Urea in the cytosol. 4-Guanidinobutanoate amidinohydrolase (EC 3.5.3.7), no gene assigned.

L-arginine degradation XI
- H2O + 4-Guanidinobutanoate -> GABA + Urea in the cytosol. 4-Guanidinobutanoate amidinohydrolase (EC 3.5.3.7), no gene assigned.

L-arginine degradation IX (arginine:pyruvate transaminase pathway)
- H2O + NAD + 4-Guanidinobutanal <-> 2 H+ + NADH + 4-Guanidinobutanoate in the cytosol. 4-Guanidinobutanal:NAD+ 1-oxidoreductase (EC 1.2.1.54), encoded by Rectum_out_p_ctg_gfa_seq_fa_len_circular_595368_596795.
- H2O + 4-Guanidinobutanoate -> GABA + Urea in the cytosol. 4-Guanidinobutanoate amidinohydrolase (EC 3.5.3.7), no gene assigned.

geranylgeranyl diphosphate biosynthesis
- Isopentenyldiphosphate + Farnesyldiphosphate -> PPi + H+ + Geranylgeranyl diphosphate in the cytosol. trans,trans-Farnesyl-diphosphate:isopentenyl-diphosphate farnesyltranstransferase (EC 2.5.1.29), encoded by Rectum_out_p_ctg_gfa_seq_fa_len_circular_1310088_1309222.

fructose degradation
- ATP + D-fructose-1-phosphate -> H+ + ADP + D-fructose-1,6-bisphosphate in the cytosol. ATP:D-fructose-1-phosphate 6-phosphotransferase (EC 2.7.1.56), encoded by Rectum_out_p_ctg_gfa_seq_fa_len_circular_290555_291463.
- ATP + D-Tagatose 6-phosphate -> H+ + ADP + D-Tagatose 1,6-biphosphate in the cytosol. ATP:D-tagatose-6-phosphate 1-phosphotransferase (EC 2.7.1.11), encoded by Rectum_out_p_ctg_gfa_seq_fa_len_circular_290555_291463 or Rectum_out_p_ctg_gfa_seq_fa_len_circular_592824_593960.

chitin derivatives degradation
- N-Acetyl-D-glucosamine 6-phosphate <-> N-Acetyl-D-glucosamine1-phosphate in the cytosol. N-Acetyl-D-glucosamine 1-phosphate 1,6-phosphomutase (EC 5.4.2.3, 2.7.5.2), encoded by Rectum_out_p_ctg_gfa_seq_fa_len_circular_571464_572822.

pyrimidine deoxyribonucleosides salvage
- 5-10-Methylenetetrahydrofolate + dUMP -> dTMP + Dihydrofolate in the cytosol. 5,10-Methylenetetrahydrofolate:dUMP C-methyltransferase (EC 2.1.1.45), encoded by Rectum_out_p_ctg_gfa_seq_fa_len_circular_1069514_1068681.
- 5-10-Methylenetetrahydrofolate + dUMP + FMNH2 <-> H+ + Tetrahydrofolate + dTMP + FMN in the cytosol. TMDSf (EC 2.1.1.45), encoded by Rectum_out_p_ctg_gfa_seq_fa_len_circular_1069514_1068681.

glycerol degradation III
- H+ + NADH + Propanal <-> NAD + Optal in the cytosol. Propane-1,3-diol:NAD+ 1-oxidoreductase (EC 1.1.1.1), encoded by Rectum_out_p_ctg_gfa_seq_fa_len_circular_1407801_1405201 or Rectum_out_p_ctg_gfa_seq_fa_len_circular_597588_598745.
- NAD + 1,3-Propanediol <-> H+ + NADH + 3-Hydroxypropanal in the cytosol. propane-1,3-diol:NAD+ 1-oxidoreductase (EC 1.1.1.202), encoded by Rectum_out_p_ctg_gfa_seq_fa_len_circular_597588_598745.

L-lysine degradation IV
- H2O + NAD + 5-Oxopentanoate <-> 2 H+ + NADH + Glutarate in the cytosol. glutarate-semialdehyde:NAD+ oxidoreductase (EC 1.2.1.20), encoded by Rectum_out_p_ctg_gfa_seq_fa_len_circular_595368_596795.

phenylethylamine degradation I
- H2O + NAD + alpha-Tolualdehyde <-> H+ + NADH + PACT in the cytosol. Phenylacetaldehyde:NAD+ oxidoreductase (EC 1.2.1.5), encoded by Rectum_out_p_ctg_gfa_seq_fa_len_circular_595344_596777.

L-phenylalanine degradation II (anaerobic)
- H2O + NAD + alpha-Tolualdehyde <-> H+ + NADH + PACT in the cytosol. Phenylacetaldehyde:NAD+ oxidoreductase (EC 1.2.1.5), encoded by Rectum_out_p_ctg_gfa_seq_fa_len_circular_595344_596777.

phenylethylamine degradation II
- H2O + NAD + alpha-Tolualdehyde <-> H+ + NADH + PACT in the cytosol. Phenylacetaldehyde:NAD+ oxidoreductase (EC 1.2.1.5), encoded by Rectum_out_p_ctg_gfa_seq_fa_len_circular_595344_596777.

styrene degradation
- H2O + NAD + alpha-Tolualdehyde <-> H+ + NADH + PACT in the cytosol. Phenylacetaldehyde:NAD+ oxidoreductase (EC 1.2.1.5), encoded by Rectum_out_p_ctg_gfa_seq_fa_len_circular_595344_596777.

phenylethanol degradation
- H2O + NAD + alpha-Tolualdehyde <-> H+ + NADH + PACT in the cytosol. Phenylacetaldehyde:NAD+ oxidoreductase (EC 1.2.1.5), encoded by Rectum_out_p_ctg_gfa_seq_fa_len_circular_595344_596777.

glycine betaine biosynthesis I (Gram-negative bacteria)
- H2O + NAD + Betaine aldehyde -> 2 H+ + NADH + BET in the cytosol. p-cumic alcohol:NAD+ oxidoreductase (EC 1.2.1.8), encoded by Rectum_out_p_ctg_gfa_seq_fa_len_circular_595368_596795.
- H2O + NADP + Betaine aldehyde <-> 2 H+ + NADPH + BET in the cytosol. p-Cumic alcohol:NADP+ oxidoreductase (EC 1.2.1.8), encoded by Rectum_out_p_ctg_gfa_seq_fa_len_circular_595368_596795.

choline degradation I
- H2O + NAD + Betaine aldehyde -> 2 H+ + NADH + BET in the cytosol. p-cumic alcohol:NAD+ oxidoreductase (EC 1.2.1.8), encoded by Rectum_out_p_ctg_gfa_seq_fa_len_circular_595368_596795.
- H2O + NADP + Betaine aldehyde <-> 2 H+ + NADPH + BET in the cytosol. p-Cumic alcohol:NADP+ oxidoreductase (EC 1.2.1.8), encoded by Rectum_out_p_ctg_gfa_seq_fa_len_circular_595368_596795.

glycine betaine biosynthesis II (Gram-positive bacteria)
- H2O + NAD + Betaine aldehyde -> 2 H+ + NADH + BET in the cytosol. p-cumic alcohol:NAD+ oxidoreductase (EC 1.2.1.8), encoded by Rectum_out_p_ctg_gfa_seq_fa_len_circular_595368_596795.
- H2O + NADP + Betaine aldehyde <-> 2 H+ + NADPH + BET in the cytosol. p-Cumic alcohol:NADP+ oxidoreductase (EC 1.2.1.8), encoded by Rectum_out_p_ctg_gfa_seq_fa_len_circular_595368_596795.

1,2-propanediol biosynthesis from lactate (engineered)
- NADP + 1,2-Propanediol <-> H+ + NADPH + Lactaldehyde in the cytosol. Propane-1,2-diol:NAD+ 1-oxidoreductase (EC 1.1.1.21, 1.1.1.139), encoded by Rectum_out_p_ctg_gfa_seq_fa_len_circular_931177_930437.
- NADP + (2S)-propane-1,2-diol <-> H+ + NADPH + L-Lactaldehyde in the cytosol. Propane-1,2-diol:NAD+ 1-oxidoreductase (EC 1.1.1.21, 1.1.1.139), encoded by Rectum_out_p_ctg_gfa_seq_fa_len_circular_931177_930437.

TYR-DEG-4HPAC
- H2O + NAD + 4-Hydroxyphenylacetaldehyde <-> 2 H+ + NADH + 4-Hydroxyphenylacetate in the cytosol. 4-Hydroxyphenylacetaldehyde:NAD+ oxidoreductase (EC 1.2.1.5), encoded by Rectum_out_p_ctg_gfa_seq_fa_len_circular_595368_596795.

catechol degradation to 2-hydroxypentadienoate II
- H2O + NAD + 2-Hydroxymuconic semialdehyde <-> 2 H+ + NADH + 2-Hydroxymuconate in the cytosol. 2-Hydroxymuconate semialdehyde:NAD+ 6-oxidoreductase (EC 1.2.1.85), encoded by Rectum_out_p_ctg_gfa_seq_fa_len_circular_595359_596792.

protocatechuate degradation III (para-cleavage pathway)
- H2O + NAD + 2-Hydroxymuconic semialdehyde <-> 2 H+ + NADH + 2-Hydroxymuconate in the cytosol. 2-Hydroxymuconate semialdehyde:NAD+ 6-oxidoreductase (EC 1.2.1.85), encoded by Rectum_out_p_ctg_gfa_seq_fa_len_circular_595359_596792.

4-amino-3-hydroxybenzoate degradation
- H2O + NAD + 2-Hydroxymuconic semialdehyde <-> 2 H+ + NADH + 2-Hydroxymuconate in the cytosol. 2-Hydroxymuconate semialdehyde:NAD+ 6-oxidoreductase (EC 1.2.1.85), encoded by Rectum_out_p_ctg_gfa_seq_fa_len_circular_595359_596792.

2,3-dihydroxybenzoate degradation
- H2O + NAD + 2-Hydroxymuconic semialdehyde <-> 2 H+ + NADH + 2-Hydroxymuconate in the cytosol. 2-Hydroxymuconate semialdehyde:NAD+ 6-oxidoreductase (EC 1.2.1.85), encoded by Rectum_out_p_ctg_gfa_seq_fa_len_circular_595359_596792.

naphthalene degradation (aerobic)
- H2O + NAD + Salicylaldehyde <-> 2 H+ + NADH + SALC in the cytosol. salicylaldehyde:NAD+ oxidoreductase (EC 1.2.1.65), encoded by Rectum_out_p_ctg_gfa_seq_fa_len_circular_595368_596795.

carbaryl degradation
- H2O + NAD + Salicylaldehyde <-> 2 H+ + NADH + SALC in the cytosol. salicylaldehyde:NAD+ oxidoreductase (EC 1.2.1.65), encoded by Rectum_out_p_ctg_gfa_seq_fa_len_circular_595368_596795.

4-nitrotoluene degradation II
- H2O + NAD + 2-Aminomuconate semialdehyde <-> 3 H+ + NADH + o-Aminomuconate in the cytosol. 2-Aminomuconate semialdehyde:NAD+ 6-oxidoreductase (EC 1.2.1.32), encoded by Rectum_out_p_ctg_gfa_seq_fa_len_circular_595368_596795.
- H2O + NAD + 2-Hydroxy-5-methyl-cis,cis-muconic semialdehyde <-> 2 H+ + NADH + 2-Hydroxy-5-methyl-cis,cis-muconate in the cytosol. 2-hydroxy-5-methyl-cis,cis-muconic semialdehyde:NAD+ 6-oxidoreductase (EC 1.2.1.32), encoded by Rectum_out_p_ctg_gfa_seq_fa_len_circular_595368_596795.

4-chloronitrobenzene degradation
- H2O + NAD + 2-Aminomuconate semialdehyde <-> 3 H+ + NADH + o-Aminomuconate in the cytosol. 2-Aminomuconate semialdehyde:NAD+ 6-oxidoreductase (EC 1.2.1.32), encoded by Rectum_out_p_ctg_gfa_seq_fa_len_circular_595368_596795.
- H2O + NAD + 2-Hydroxy-5-methyl-cis,cis-muconic semialdehyde <-> 2 H+ + NADH + 2-Hydroxy-5-methyl-cis,cis-muconate in the cytosol. 2-hydroxy-5-methyl-cis,cis-muconic semialdehyde:NAD+ 6-oxidoreductase (EC 1.2.1.32), encoded by Rectum_out_p_ctg_gfa_seq_fa_len_circular_595368_596795.

2-amino-3-carboxymuconate semialdehyde degradation to 2-hydroxypentadienoate
- H2O + NAD + 2-Aminomuconate semialdehyde <-> 3 H+ + NADH + o-Aminomuconate in the cytosol. 2-Aminomuconate semialdehyde:NAD+ 6-oxidoreductase (EC 1.2.1.32), encoded by Rectum_out_p_ctg_gfa_seq_fa_len_circular_595368_596795.
- H2O + NAD + 2-Hydroxy-5-methyl-cis,cis-muconic semialdehyde <-> 2 H+ + NADH + 2-Hydroxy-5-methyl-cis,cis-muconate in the cytosol. 2-hydroxy-5-methyl-cis,cis-muconic semialdehyde:NAD+ 6-oxidoreductase (EC 1.2.1.32), encoded by Rectum_out_p_ctg_gfa_seq_fa_len_circular_595368_596795.

2-aminophenol degradation
- H2O + NAD + 2-Aminomuconate semialdehyde <-> 3 H+ + NADH + o-Aminomuconate in the cytosol. 2-Aminomuconate semialdehyde:NAD+ 6-oxidoreductase (EC 1.2.1.32), encoded by Rectum_out_p_ctg_gfa_seq_fa_len_circular_595368_596795.
- H2O + NAD + 2-Hydroxy-5-methyl-cis,cis-muconic semialdehyde <-> 2 H+ + NADH + 2-Hydroxy-5-methyl-cis,cis-muconate in the cytosol. 2-hydroxy-5-methyl-cis,cis-muconic semialdehyde:NAD+ 6-oxidoreductase (EC 1.2.1.32), encoded by Rectum_out_p_ctg_gfa_seq_fa_len_circular_595368_596795.

L-leucine degradation I
- ATP + H2CO3 + Dimethylacryloyl-CoA -> Phosphate + H+ + ADP + 3-Methylglutaconyl-CoA in the cytosol. 3-Methylcrotonoyl-CoA:carbon-dioxide ligase (ADP-forming) (EC 6.4.1.4), encoded by Rectum_out_p_ctg_gfa_seq_fa_len_circular_1050808_1049474.

protocatechuate degradation I (meta-cleavage pathway)
- H2O + NAD + 5-Carboxymethyl-2-hydroxymuconic semialdehyde <-> 2 H+ + NADH + 5-Carboxymethyl-2-hydroxymuconate in the cytosol. 5-carboxymethyl-2-hydroxymuconic-semialdehyde:NAD+ oxidoreductase (EC 1.2.1.60), encoded by Rectum_out_p_ctg_gfa_seq_fa_len_circular_595368_596735.

L-arginine degradation II (AST pathway)
- H2O + NAD + N-Succinyl-L-glutamate 5-semialdehyde <-> 2 H+ + NADH + N-Succinyl-L-glutamate in the cytosol. N-succinyl-L-glutamate 5-semialdehyde:NAD+ oxidoreductase (EC 1.2.1.71), encoded by Rectum_out_p_ctg_gfa_seq_fa_len_circular_595350_596777.

cyclohexanol degradation
- H2O + NADP + 6-Oxohexanoate <-> 2 H+ + NADPH + Adipate in the cytosol. 6-Oxohexanoate:NADP oxidoreductase (EC 1.2.1.63), encoded by Rectum_out_p_ctg_gfa_seq_fa_len_circular_595359_596792.

nylon-6 oligomer degradation
- H2O + NADP + 6-Oxohexanoate <-> 2 H+ + NADPH + Adipate in the cytosol. 6-Oxohexanoate:NADP oxidoreductase (EC 1.2.1.63), encoded by Rectum_out_p_ctg_gfa_seq_fa_len_circular_595359_596792.

4-toluenesulfonate degradation I
- NAD + 4-Sulfobenzyl alcohol <-> H+ + NADH + 4-Sulfobenzaldehyde in the cytosol. 4-(hydroxymethyl)benzenesulfonate:NAD+ oxidoreductase (EC 1.1.1.257), encoded by Rectum_out_p_ctg_gfa_seq_fa_len_circular_595368_596735.
- H2O + NAD + 4-Sulfobenzaldehyde <-> 2 H+ + NADH + 4-Sulfobenzoate in the cytosol. 4-formylbenzenesulfonate:NAD+ oxidoreductase (EC 1.2.1.62), encoded by Rectum_out_p_ctg_gfa_seq_fa_len_circular_595368_596735.

PYR-TO-BUT-NADPH
- 2 H+ + NADPH + Acetoacetyl-CoA -> NADP + 3-Hydroxybutanoyl-CoA in the cytosol. (S)-3-Hydroxybutanoyl-CoA:NADP+ oxidoreductase (EC 1.1.1.36), encoded by Rectum_out_p_ctg_gfa_seq_fa_len_circular_1053901_1053161.

4-coumarate degradation (anaerobic)
- H2O + NAD + Vanillin -> 2 H+ + NADH + Vanillate in the cytosol. vanillin:NAD oxidoreductase (EC 1.2.1.67), encoded by Rectum_out_p_ctg_gfa_seq_fa_len_circular_595368_596795.
- H2O + NAD + Protocatechualdehyde <-> H+ + NADH + Protocatechuate in the cytosol. Vanillin: NAD oxidoreductase (34dhbald) (EC 1.2.1.67), encoded by Rectum_out_p_ctg_gfa_seq_fa_len_circular_595368_596795.

vanillin and vanillate degradation I
- H2O + NAD + Vanillin -> 2 H+ + NADH + Vanillate in the cytosol. vanillin:NAD oxidoreductase (EC 1.2.1.67), encoded by Rectum_out_p_ctg_gfa_seq_fa_len_circular_595368_596795.
- H2O + NAD + Protocatechualdehyde <-> H+ + NADH + Protocatechuate in the cytosol. Vanillin: NAD oxidoreductase (34dhbald) (EC 1.2.1.67), encoded by Rectum_out_p_ctg_gfa_seq_fa_len_circular_595368_596795.

vanillin and vanillate degradation II
- H2O + NAD + Vanillin -> 2 H+ + NADH + Vanillate in the cytosol. vanillin:NAD oxidoreductase (EC 1.2.1.67), encoded by Rectum_out_p_ctg_gfa_seq_fa_len_circular_595368_596795.
- H2O + NAD + Protocatechualdehyde <-> H+ + NADH + Protocatechuate in the cytosol. Vanillin: NAD oxidoreductase (34dhbald) (EC 1.2.1.67), encoded by Rectum_out_p_ctg_gfa_seq_fa_len_circular_595368_596795.

4-coumarate degradation (aerobic)
- H2O + NAD + Vanillin -> 2 H+ + NADH + Vanillate in the cytosol. vanillin:NAD oxidoreductase (EC 1.2.1.67), encoded by Rectum_out_p_ctg_gfa_seq_fa_len_circular_595368_596795.
- H2O + NAD + Protocatechualdehyde <-> H+ + NADH + Protocatechuate in the cytosol. Vanillin: NAD oxidoreductase (34dhbald) (EC 1.2.1.67), encoded by Rectum_out_p_ctg_gfa_seq_fa_len_circular_595368_596795.

trans-caffeate degradation (aerobic)
- H2O + NAD + Vanillin -> 2 H+ + NADH + Vanillate in the cytosol. vanillin:NAD oxidoreductase (EC 1.2.1.67), encoded by Rectum_out_p_ctg_gfa_seq_fa_len_circular_595368_596795.
- H2O + NAD + Protocatechualdehyde <-> H+ + NADH + Protocatechuate in the cytosol. Vanillin: NAD oxidoreductase (34dhbald) (EC 1.2.1.67), encoded by Rectum_out_p_ctg_gfa_seq_fa_len_circular_595368_596795.

sulfoacetaldehyde degradation II
- H2O + NAD + Sulfoacetaldehyde <-> 2 H+ + NADH + Sulfoacetate in the cytosol. sulfoacetaldehyde:NAD+ oxidoreductase (EC 1.2.1.73), encoded by Rectum_out_p_ctg_gfa_seq_fa_len_circular_595368_596795.

candicidin biosynthesis
- Acetyl-CoA + carboxybiotin -> Malonyl-CoA + BIOT in the cytosol. Acetyl-CoA carbon-dioxide ligase (EC 2.1.3.15), encoded by Rectum_out_p_ctg_gfa_seq_fa_len_circular_966878_966045 and Rectum_out_p_ctg_gfa_seq_fa_len_circular_967677_966862.
- Acetyl-CoA + Carboxybiotin-carboxyl-carrier protein -> Malonyl-CoA + Holo-[carboxylase] in the cytosol. Acetyl-CoA:carbon-dioxide ligase (ADP-forming) (EC 2.1.3.15), encoded by Rectum_out_p_ctg_gfa_seq_fa_len_circular_966878_966045 and Rectum_out_p_ctg_gfa_seq_fa_len_circular_967677_966862.

mycobactin biosynthesis
- Malonyl-CoA + ACP -> CoA + Malonyl-acyl-carrierprotein- in the cytosol. Malonyl-CoA:[acyl-carrier-protein] S-malonyltransferase (EC 2.3.1.39), encoded by Rectum_out_p_ctg_gfa_seq_fa_len_circular_1053901_1053161 or Rectum_out_p_ctg_gfa_seq_fa_len_circular_1054827_1053922 or Rectum_out_p_ctg_gfa_seq_fa_len_circular_1344835_1343465 or Rectum_out_p_ctg_gfa_seq_fa_len_circular_1597176_1595632 or Rectum_out_p_ctg_gfa_seq_fa_len_circular_588327_589973.

mupirocin biosynthesis
- Malonyl-CoA + ACP -> CoA + Malonyl-acyl-carrierprotein- in the cytosol. Malonyl-CoA:[acyl-carrier-protein] S-malonyltransferase (EC 2.3.1.39), encoded by Rectum_out_p_ctg_gfa_seq_fa_len_circular_1053901_1053161 or Rectum_out_p_ctg_gfa_seq_fa_len_circular_1054827_1053922 or Rectum_out_p_ctg_gfa_seq_fa_len_circular_1344835_1343465 or Rectum_out_p_ctg_gfa_seq_fa_len_circular_1597176_1595632 or Rectum_out_p_ctg_gfa_seq_fa_len_circular_588327_589973.

bryostatin biosynthesis
- Malonyl-CoA + ACP -> CoA + Malonyl-acyl-carrierprotein- in the cytosol. Malonyl-CoA:[acyl-carrier-protein] S-malonyltransferase (EC 2.3.1.39), encoded by Rectum_out_p_ctg_gfa_seq_fa_len_circular_1053901_1053161 or Rectum_out_p_ctg_gfa_seq_fa_len_circular_1054827_1053922 or Rectum_out_p_ctg_gfa_seq_fa_len_circular_1344835_1343465 or Rectum_out_p_ctg_gfa_seq_fa_len_circular_1597176_1595632 or Rectum_out_p_ctg_gfa_seq_fa_len_circular_588327_589973.

pederin biosynthesis
- Malonyl-CoA + ACP -> CoA + Malonyl-acyl-carrierprotein- in the cytosol. Malonyl-CoA:[acyl-carrier-protein] S-malonyltransferase (EC 2.3.1.39), encoded by Rectum_out_p_ctg_gfa_seq_fa_len_circular_1053901_1053161 or Rectum_out_p_ctg_gfa_seq_fa_len_circular_1054827_1053922 or Rectum_out_p_ctg_gfa_seq_fa_len_circular_1344835_1343465 or Rectum_out_p_ctg_gfa_seq_fa_len_circular_1597176_1595632 or Rectum_out_p_ctg_gfa_seq_fa_len_circular_588327_589973.

PWY-8438
- Malonyl-CoA + ACP -> CoA + Malonyl-acyl-carrierprotein- in the cytosol. Malonyl-CoA:[acyl-carrier-protein] S-malonyltransferase (EC 2.3.1.39), encoded by Rectum_out_p_ctg_gfa_seq_fa_len_circular_1053901_1053161 or Rectum_out_p_ctg_gfa_seq_fa_len_circular_1054827_1053922 or Rectum_out_p_ctg_gfa_seq_fa_len_circular_1344835_1343465 or Rectum_out_p_ctg_gfa_seq_fa_len_circular_1597176_1595632 or Rectum_out_p_ctg_gfa_seq_fa_len_circular_588327_589973.

L-selenocysteine biosynthesis I (bacteria)
- ATP + L-Serine + tRNA(Ser) <-> PPi + 2 H+ + AMP + L-Seryl-tRNA(Ser) in the cytosol. L-Serine:tRNA(Ser) ligase (AMP-forming) (EC 6.1.1.11), encoded by Rectum_out_p_ctg_gfa_seq_fa_len_circular_1333878_1335134.

queuosine biosynthesis
- Base Q + tRNA guanine <-> H+ + Guanine + tRNA queuine in the cytosol. tRNA-guanine:queuine tRNA-ribosyltransferase (EC 2.4.2.29), encoded by Rectum_out_p_ctg_gfa_seq_fa_len_circular_1058775_1057672.

queuosine biosynthesis III (queuosine salvage)
- Base Q + tRNA guanine <-> H+ + Guanine + tRNA queuine in the cytosol. tRNA-guanine:queuine tRNA-ribosyltransferase (EC 2.4.2.29), encoded by Rectum_out_p_ctg_gfa_seq_fa_len_circular_1058775_1057672.

pyrimidine deoxyribonucleotide phosphorylation
- ATP + Deoxynucleoside phosphate <-> ADP + Deoxynucleoside diphosphate in the cytosol. ATP:deoxynucleoside-phosphate phosphotransferase (EC 2.7.4.25, 2.7.4.14, 2.7.4.13), encoded by Rectum_out_p_ctg_gfa_seq_fa_len_circular_431893_432519.

sterol biosynthesis (methylotrophs)
- 3 H+ + 3 NADPH + 3 O2 + Methostenol -> 4 H2O + 3 NADP + CO2 + Lathosterol in the cytosol. rxn06655 (EC 1.1.1.170), encoded by Rectum_out_p_ctg_gfa_seq_fa_len_circular_1597493_1601548.

tetrapyrrole biosynthesis I (from glutamate)
- ATP + L-Glutamate + tRNA-Glu -> PPi + H+ + AMP + L-Glutamyl-tRNA-Glu in the cytosol. L-Glutamate:tRNA(Glu) ligase (AMP-forming) (EC 6.1.1.24), encoded by Rectum_out_p_ctg_gfa_seq_fa_len_circular_1338181_1336637.

vancomycin resistance II
- H2O + Ala-Ala -> 2 D-Alanine in the cytosol. D-Ala-D-Ala dipeptidase (EC 3.4.13.22), no gene assigned.

hydrogen production I
- 3 H+ + NADH + 2 Reducedferredoxin -> NAD + 2 Oxidizedferredoxin + 2 H2 in the cytosol. electron bifurcating hydrogenase (NAD, ferredoxin) (EC 1.12.1.4), encoded by Rectum_out_p_ctg_gfa_seq_fa_len_circular_659186_660991 and Rectum_out_p_ctg_gfa_seq_fa_len_circular_661618_663294.

L-alanine biosynthesis III
- L-Cysteine + a [ThiI sulfur-carrier protein]-L-cysteine -> L-Alanine + a ThiI persulfide in the cytosol. RXN-9787 (EC 2.8.1.7), encoded by Rectum_out_p_ctg_gfa_seq_fa_len_circular_197565_198692.
- 2 Reducedferredoxin + a ThiI persulfide + Adenylated-ThiS-Proteins -> AMP + 2 Oxidizedferredoxin + a [ThiI sulfur-carrier protein]-L-cysteine + C-terminal Gly-NH-CH(2)-C(O)SH residue in the cytosol. RXN-9788 (EC 2.8.1.7), encoded by Rectum_out_p_ctg_gfa_seq_fa_len_circular_197565_198692.

molybdopterin biosynthesis
- L-Cysteine + a [ThiI sulfur-carrier protein]-L-cysteine -> L-Alanine + a ThiI persulfide in the cytosol. RXN-9787 (EC 2.8.1.7), encoded by Rectum_out_p_ctg_gfa_seq_fa_len_circular_197565_198692.
- 2 Reducedferredoxin + a ThiI persulfide + Adenylated-ThiS-Proteins -> AMP + 2 Oxidizedferredoxin + a [ThiI sulfur-carrier protein]-L-cysteine + C-terminal Gly-NH-CH(2)-C(O)SH residue in the cytosol. RXN-9788 (EC 2.8.1.7), encoded by Rectum_out_p_ctg_gfa_seq_fa_len_circular_197565_198692.

[2Fe-2S] iron-sulfur cluster biosynthesis
- L-Cysteine + a [ThiI sulfur-carrier protein]-L-cysteine -> L-Alanine + a ThiI persulfide in the cytosol. RXN-9787 (EC 2.8.1.7), encoded by Rectum_out_p_ctg_gfa_seq_fa_len_circular_197565_198692.
- 2 Reducedferredoxin + a ThiI persulfide + Adenylated-ThiS-Proteins -> AMP + 2 Oxidizedferredoxin + a [ThiI sulfur-carrier protein]-L-cysteine + C-terminal Gly-NH-CH(2)-C(O)SH residue in the cytosol. RXN-9788 (EC 2.8.1.7), encoded by Rectum_out_p_ctg_gfa_seq_fa_len_circular_197565_198692.

tRNA-uridine 2-thiolation and selenation (bacteria)
- L-Cysteine + a [ThiI sulfur-carrier protein]-L-cysteine -> L-Alanine + a ThiI persulfide in the cytosol. RXN-9787 (EC 2.8.1.7), encoded by Rectum_out_p_ctg_gfa_seq_fa_len_circular_197565_198692.
- 2 Reducedferredoxin + a ThiI persulfide + Adenylated-ThiS-Proteins -> AMP + 2 Oxidizedferredoxin + a [ThiI sulfur-carrier protein]-L-cysteine + C-terminal Gly-NH-CH(2)-C(O)SH residue in the cytosol. RXN-9788 (EC 2.8.1.7), encoded by Rectum_out_p_ctg_gfa_seq_fa_len_circular_197565_198692.

bis(guanylyl molybdopterin) cofactor sulfurylation
- L-Cysteine + a [ThiI sulfur-carrier protein]-L-cysteine -> L-Alanine + a ThiI persulfide in the cytosol. RXN-9787 (EC 2.8.1.7), encoded by Rectum_out_p_ctg_gfa_seq_fa_len_circular_197565_198692.
- 2 Reducedferredoxin + a ThiI persulfide + Adenylated-ThiS-Proteins -> AMP + 2 Oxidizedferredoxin + a [ThiI sulfur-carrier protein]-L-cysteine + C-terminal Gly-NH-CH(2)-C(O)SH residue in the cytosol. RXN-9788 (EC 2.8.1.7), encoded by Rectum_out_p_ctg_gfa_seq_fa_len_circular_197565_198692.

cytidylyl molybdenum cofactor sulfurylation
- L-Cysteine + a [ThiI sulfur-carrier protein]-L-cysteine -> L-Alanine + a ThiI persulfide in the cytosol. RXN-9787 (EC 2.8.1.7), encoded by Rectum_out_p_ctg_gfa_seq_fa_len_circular_197565_198692.
- 2 Reducedferredoxin + a ThiI persulfide + Adenylated-ThiS-Proteins -> AMP + 2 Oxidizedferredoxin + a [ThiI sulfur-carrier protein]-L-cysteine + C-terminal Gly-NH-CH(2)-C(O)SH residue in the cytosol. RXN-9788 (EC 2.8.1.7), encoded by Rectum_out_p_ctg_gfa_seq_fa_len_circular_197565_198692.